A KEGG organism pathway
Organism: Microvirga terrae (Prokaryotes > Bacteria > Alphaproteobacteria > Microvirga)
Derived from the reference map by orthology, which does not show that the pathway is active here.
Only part of this genome's gene assignments is listed here. (part 1 of 2)

Reaction sequence 1
Step 1: D-Fructose 6-phosphate + D-Glyceraldehyde 3-phosphate <=> D-Erythrose 4-phosphate + D-Xylulose 5-phosphate (R01067, EC 2.2.1.1). Catalysed by transketolase: HPT29_011380, HPT29_011385, tkt (HPT29_021785).
Step 2: D-Erythrose 4-phosphate + D-Fructose 6-phosphate <=> Sedoheptulose 7-phosphate + D-Glyceraldehyde 3-phosphate. Sedoheptulose 7-phosphate + D-Glyceraldehyde 3-phosphate <=> D-Erythrose 4-phosphate + D-Fructose 6-phosphate (R08575, EC 2.2.1.2). Catalysed by transaldolase: tal (HPT29_023935).
Step 3: Sedoheptulose 7-phosphate + D-Glyceraldehyde 3-phosphate <=> D-Ribose 5-phosphate + D-Xylulose 5-phosphate (R01641, EC 2.2.1.1). Catalysed by transketolase: HPT29_011380, HPT29_011385, tkt.
Step 4: D-Xylulose 5-phosphate <=> D-Ribulose 5-phosphate. D-Ribulose 5-phosphate <=> D-Xylulose 5-phosphate (R01529, EC 5.1.3.1). Catalysed by ribulose-phosphate 3-epimerase: rpe (HPT29_008720).
Step 5: D-Ribulose 5-phosphate <=> D-Ribose 5-phosphate. D-Ribose 5-phosphate <=> D-Ribulose 5-phosphate (R01056, EC 5.3.1.6). Catalysed by ribose 5-phosphate isomerase A: rpiA (HPT29_016905); ribose 5-phosphate isomerase B: rpiB (HPT29_025085).

Reaction sequence 2 (genes listed for only part of it)
Step 1: Nitrate <=> Nitrite. Reaction R00791 or R00794 or R00796 or R00798.
Step 2: Nitrite <=> Ammonia. Ammonia + 3 NAD+ + 2 H2O <=> Nitrite + 3 NADH + 3 H+ (R00787, EC 1.7.1.4). Catalysed by nitrite reductase [NAD(P)H] small subunit: nirD (HPT29_011760); nitrite reductase [NAD(P)H] large subunit: nirB (HPT29_011755). Alternatively: Ammonia + 3 NADP+ + 2 H2O <=> Nitrite + 3 NADPH + 3 H+ (R00789, EC 1.7.1.4). Catalysed by nitrite reductase [NAD(P)H] small subunit: nirD; nitrite reductase [NAD(P)H] large subunit: nirB.

Reaction sequence 3
Step 1: Acetyl-CoA <=> Acetyl phosphate. Acetyl-CoA + Orthophosphate <=> CoA + Acetyl phosphate (R00230, EC 2.3.1.8). Catalysed by phosphate acetyltransferase: HPT29_014940, HPT29_026870.
Step 2: Acetyl phosphate <=> Acetate. ATP + Acetate <=> ADP + Acetyl phosphate (R00315, EC 2.7.2.1). Catalysed by acetate kinase: HPT29_014935, HPT29_026865.

Reaction sequence 4
Step 1: Phosphoenolpyruvate + CO2 <=> Oxaloacetate. Orthophosphate + Oxaloacetate <=> H2O + Phosphoenolpyruvate + CO2 (R00345, EC 4.1.1.31). Catalysed by phosphoenolpyruvate carboxylase: ppc (HPT29_003430).
Step 2: Oxaloacetate <=> (S)-Malate. (S)-Malate + NAD+ <=> Oxaloacetate + NADH + H+ (R00342, EC 1.1.1.37). Catalysed by malate dehydrogenase: mdh (HPT29_002340).

Reaction sequence 5
Step 1: (S)-Malate <=> Pyruvate + CO2. (S)-Malate + NADP+ <=> Pyruvate + CO2 + NADPH + H+ (R00216, EC 1.1.1.40). Catalysed by malate dehydrogenase (oxaloacetate-decarboxylating)(NADP+): HPT29_005365, HPT29_015255, HPT29_027280.
Step 2: Pyruvate <=> Phosphoenolpyruvate. ATP + Pyruvate + Orthophosphate <=> AMP + Phosphoenolpyruvate + Diphosphate (R00206, EC 2.7.9.1). Catalysed by pyruvate, orthophosphate dikinase: ppdK (HPT29_019075).

Reaction sequence 6 (genes listed for only part of it)
Step 1: CO2 + D-Ribulose 1,5-bisphosphate <=> 3-Phospho-D-glycerate. Reaction R00024.
Step 2: 3-Phospho-D-glycerate <=> 3-Phospho-D-glyceroyl phosphate. ATP + 3-Phospho-D-glycerate <=> ADP + 3-Phospho-D-glyceroyl phosphate (R01512, EC 2.7.2.3). Catalysed by phosphoglycerate kinase: HPT29_021795.
Step 3: 3-Phospho-D-glyceroyl phosphate <=> D-Glyceraldehyde 3-phosphate. D-Glyceraldehyde 3-phosphate + Orthophosphate + NAD+ <=> 3-Phospho-D-glyceroyl phosphate + NADH + H+ (R01061, EC 1.2.1.12). Catalysed by glyceraldehyde 3-phosphate dehydrogenase (phosphorylating): gap (HPT29_021790).
Step 4: D-Glyceraldehyde 3-phosphate <=> Glycerone phosphate (R01015, EC 5.3.1.1). Catalysed by triosephosphate isomerase (TIM): tpiA (HPT29_012905).
Step 5: D-Glyceraldehyde 3-phosphate + Glycerone phosphate <=> D-Fructose 1,6-bisphosphate. D-Fructose 1,6-bisphosphate <=> Glycerone phosphate + D-Glyceraldehyde 3-phosphate (R01068, EC 4.1.2.13). Catalysed by fructose-bisphosphate aldolase, class II: fba (HPT29_021800).
Step 6: D-Fructose 1,6-bisphosphate <=> D-Fructose 6-phosphate. D-Fructose 1,6-bisphosphate + H2O <=> D-Fructose 6-phosphate + Orthophosphate (R00762, EC 3.1.3.11). Catalysed by fructose-1,6-bisphosphatase II / sedoheptulose-1,7-bisphosphatase: glpX (HPT29_014250).
Step 7: D-Fructose 6-phosphate + D-Glyceraldehyde 3-phosphate <=> D-Erythrose 4-phosphate + D-Xylulose 5-phosphate. Reaction R01067 (HPT29_011380, HPT29_011385, tkt), as in step 1 of reaction sequence 1.
Step 8: D-Erythrose 4-phosphate + Glycerone phosphate <=> Sedoheptulose 1,7-bisphosphate. Sedoheptulose 1,7-bisphosphate <=> Glycerone phosphate + D-Erythrose 4-phosphate (R01829, EC 4.1.2.13). Catalysed by fructose-bisphosphate aldolase, class II: fba.
Step 9: From the product of step 7: D-Erythrose 4-phosphate + D-Fructose 6-phosphate <=> Sedoheptulose 7-phosphate + D-Glyceraldehyde 3-phosphate. Reaction R08575 (tal), as in step 2 of reaction sequence 1.
Step 10: From the product of step 8: Sedoheptulose 1,7-bisphosphate <=> Sedoheptulose 7-phosphate. Sedoheptulose 1,7-bisphosphate + H2O <=> Sedoheptulose 7-phosphate + Orthophosphate (R01845, EC 3.1.3.11, 3.1.3.37). Catalysed by fructose-1,6-bisphosphatase II / sedoheptulose-1,7-bisphosphatase: glpX.
Step 11: Sedoheptulose 7-phosphate + D-Glyceraldehyde 3-phosphate <=> D-Ribose 5-phosphate + D-Xylulose 5-phosphate. Reaction R01641 (HPT29_011380, HPT29_011385, tkt), as in step 3 of reaction sequence 1.
Step 12: D-Ribose 5-phosphate <=> D-Ribulose 5-phosphate. Reaction R01056 (rpiA, rpiB), as in step 5 of reaction sequence 1.
Step 13: From the product of step 11: D-Xylulose 5-phosphate <=> D-Ribulose 5-phosphate. Reaction R01529 (rpe), as in step 4 of reaction sequence 1.
Step 14: D-Ribulose 5-phosphate <=> D-Ribulose 1,5-bisphosphate. Reaction R01523.

Reaction sequence 7 (genes listed for only part of it)
Step 1: beta-D-Glucose 6-phosphate <=> D-Glucono-1,5-lactone 6-phosphate. beta-D-Glucose 6-phosphate + NADP+ <=> D-Glucono-1,5-lactone 6-phosphate + NADPH + H+ (R02736, EC 1.1.1.363, 1.1.1.49). Catalysed by glucose-6-phosphate 1-dehydrogenase: zwf (HPT29_023260). Alternatively: beta-D-Glucose 6-phosphate + NAD+ <=> D-Glucono-1,5-lactone 6-phosphate + NADH + H+ (R10907, EC 1.1.1.363). Catalysed by glucose-6-phosphate 1-dehydrogenase: zwf.
Step 2: D-Glucono-1,5-lactone 6-phosphate <=> 6-Phospho-D-gluconate. Reaction R02035.
Step 3: 6-Phospho-D-gluconate <=> D-Ribulose 5-phosphate. 6-Phospho-D-gluconate + NADP+ <=> D-Ribulose 5-phosphate + CO2 + NADPH + H+ (R01528, EC 1.1.1.44). Catalysed by 6-phosphogluconate dehydrogenase: gnd (HPT29_023265). Alternatively: 6-Phospho-D-gluconate + NAD+ <=> D-Ribulose 5-phosphate + CO2 + NADH + H+ (R10221, EC 1.1.1.343). Catalysed by 6-phosphogluconate dehydrogenase: gnd.
Step 4: D-Ribulose 5-phosphate <=> D-Xylulose 5-phosphate. Reaction R01529 (rpe), as in step 4 of reaction sequence 1.
Step 5: From the product of step 3: D-Ribulose 5-phosphate <=> D-Ribose 5-phosphate. Reaction R01056 (rpiA, rpiB), as in step 5 of reaction sequence 1.
Step 6: D-Ribose 5-phosphate + D-Xylulose 5-phosphate <=> Sedoheptulose 7-phosphate + D-Glyceraldehyde 3-phosphate. Reaction R01641 (HPT29_011380, HPT29_011385, tkt), as in step 3 of reaction sequence 1.
Step 7: Sedoheptulose 7-phosphate + D-Glyceraldehyde 3-phosphate <=> D-Erythrose 4-phosphate + D-Fructose 6-phosphate. Reaction R08575 (tal), as in step 2 of reaction sequence 1.
Step 8: D-Erythrose 4-phosphate + D-Xylulose 5-phosphate <=> D-Fructose 6-phosphate + D-Glyceraldehyde 3-phosphate. Reaction R01067 (HPT29_011380, HPT29_011385, tkt), as in step 1 of reaction sequence 1.
Step 9: D-Fructose 6-phosphate <=> alpha-D-Glucose 6-phosphate. alpha-D-Glucose 6-phosphate <=> D-Fructose 6-phosphate (R13199, EC 5.3.1.9). Catalysed by glucose-6-phosphate isomerase: HPT29_019970.
Step 10: alpha-D-Glucose 6-phosphate <=> beta-D-Glucose 6-phosphate (R02739, EC 5.3.1.9). Catalysed by glucose-6-phosphate isomerase: HPT29_019970.

Reaction sequence 8 (genes listed for only part of it)
Step 1: Acetyl-CoA <=> Pyruvate. Reaction R01196 or R10866.
Step 2: Pyruvate <=> Phosphoenolpyruvate. Reaction R00206 (ppdK), as in step 2 of reaction sequence 5.
Step 3: Phosphoenolpyruvate <=> Oxaloacetate. Reaction R00345 (ppc), as in step 1 of reaction sequence 4.
Step 4: Oxaloacetate <=> (S)-Malate. Reaction R00342 (mdh), as in step 2 of reaction sequence 4.
Step 5: (S)-Malate <=> Fumarate. (S)-Malate <=> Fumarate + H2O (R01082, EC 4.2.1.2). Catalysed by fumarate hydratase, class II: fumC (HPT29_007585).
Step 6: Fumarate <=> Succinate. Quinone + Succinate <=> Hydroquinone + Fumarate (R02164, EC 1.3.5.1). Catalysed by succinate dehydrogenase flavoprotein subunit: sdhA (HPT29_002315); succinate dehydrogenase iron-sulfur subunit: HPT29_002320; succinate dehydrogenase cytochrome b subunit: sdhC (HPT29_002305); succinate dehydrogenase membrane anchor subunit: sdhD (HPT29_002310).
Step 7: Succinate <=> Succinyl-CoA. ATP + Succinate + CoA <=> ADP + Orthophosphate + Succinyl-CoA (R00405, EC 6.2.1.5). Catalysed by succinyl-CoA synthetase alpha subunit: sucD (HPT29_002350); succinyl-CoA synthetase beta subunit: sucC (HPT29_002345).
Step 8: Succinyl-CoA <=> 2-Oxoglutarate. Reaction R01197.
Step 9: 2-Oxoglutarate <=> Isocitrate. Isocitrate + NADP+ <=> 2-Oxoglutarate + CO2 + NADPH + H+ (R00267, EC 1.1.1.42). Catalysed by isocitrate dehydrogenase: HPT29_008650.
Step 10: Isocitrate <=> cis-Aconitate. Isocitrate <=> cis-Aconitate + H2O (R01900, EC 4.2.1.3). Catalysed by aconitate hydratase: acnA (HPT29_000705), acnA (HPT29_001335).
Step 11: cis-Aconitate <=> Citrate. Citrate <=> cis-Aconitate + H2O (R01325, EC 4.2.1.3). Catalysed by aconitate hydratase: acnA.
Step 12: Citrate <=> (3S)-Citryl-CoA. Reaction R01322.
Step 13: (3S)-Citryl-CoA <=> Oxaloacetate + Acetyl-CoA. Reaction R00354.

Reaction sequence 9
Step 1: Phenylacetic acid <=> Phenylacetyl-CoA. ATP + Phenylacetic acid + CoA <=> AMP + Diphosphate + Phenylacetyl-CoA (R02539, EC 6.2.1.30). Catalysed by phenylacetate-CoA ligase: paaF (HPT29_004045).
Step 2: Phenylacetyl-CoA <=> 2-(1,2-Epoxy-1,2-dihydrophenyl)acetyl-CoA. Phenylacetyl-CoA + Oxygen + NADPH + H+ <=> 2-(1,2-Epoxy-1,2-dihydrophenyl)acetyl-CoA + H2O + NADP+ (R09838, EC 1.14.13.149). Catalysed by ring-1,2-phenylacetyl-CoA epoxidase subunit PaaA: paaA (HPT29_004010), HPT29_004035; ring-1,2-phenylacetyl-CoA epoxidase subunit PaaB: paaB (HPT29_004015); ring-1,2-phenylacetyl-CoA epoxidase subunit PaaC: paaC (HPT29_004020); ring-1,2-phenylacetyl-CoA epoxidase subunit PaaD: paaJ (HPT29_004025); ring-1,2-phenylacetyl-CoA epoxidase subunit PaaE: paaK (HPT29_004030).
Step 3: 2-(1,2-Epoxy-1,2-dihydrophenyl)acetyl-CoA <=> 2-Oxepin-2(3H)-ylideneacetyl-CoA (R09837, EC 5.3.3.18). Catalysed by 2-(1,2-epoxy-1,2-dihydrophenyl)acetyl-CoA isomerase: paaG (HPT29_004055), HPT29_016960.
Step 4: 2-Oxepin-2(3H)-ylideneacetyl-CoA <=> 3-Oxo-5,6-dehydrosuberyl-CoA semialdehyde. 2-Oxepin-2(3H)-ylideneacetyl-CoA + H2O <=> 3-Oxo-5,6-dehydrosuberyl-CoA semialdehyde (R09836, EC 3.3.2.12). Catalysed by oxepin-CoA hydrolase / 3-oxo-5,6-dehydrosuberyl-CoA semialdehyde dehydrogenase: paaZ (HPT29_004000).
Step 5: 3-Oxo-5,6-dehydrosuberyl-CoA semialdehyde <=> 3-Oxo-5,6-dehydrosuberyl-CoA. 3-Oxo-5,6-dehydrosuberyl-CoA semialdehyde + NADP+ + H2O <=> 3-Oxo-5,6-dehydrosuberyl-CoA + NADPH + H+ (R09820, EC 1.2.1.91). Catalysed by oxepin-CoA hydrolase / 3-oxo-5,6-dehydrosuberyl-CoA semialdehyde dehydrogenase: paaZ.
Step 6: 3-Oxo-5,6-dehydrosuberyl-CoA <=> 5-Carboxy-2-pentenoyl-CoA. 3-Oxo-5,6-dehydrosuberyl-CoA + CoA <=> 5-Carboxy-2-pentenoyl-CoA + Acetyl-CoA (R09839, EC 2.3.1.223). Catalysed by 2-(1,2-epoxy-1,2-dihydrophenyl)acetyl-CoA isomerase: paaG, HPT29_016960.
Step 7: 5-Carboxy-2-pentenoyl-CoA <=> (3S)-3-Hydroxyadipyl-CoA. 5-Carboxy-2-pentenoyl-CoA + H2O <=> (3S)-3-Hydroxyadipyl-CoA (R06942, EC 4.2.1.17). Catalysed by enoyl-CoA hydratase: HPT29_024735; 3-hydroxyacyl-CoA dehydrogenase / enoyl-CoA hydratase / 3-hydroxybutyryl-CoA epimerase: HPT29_020990.
Step 8: (3S)-3-Hydroxyadipyl-CoA <=> 3-Oxoadipyl-CoA. (3S)-3-Hydroxyadipyl-CoA + NAD+ <=> 3-Oxoadipyl-CoA + NADH + H+ (R06941, EC 1.1.1.157, 1.1.1.35). Catalysed by 3-hydroxybutyryl-CoA dehydrogenase: HPT29_022480; 3-hydroxyacyl-CoA dehydrogenase / enoyl-CoA hydratase / 3-hydroxybutyryl-CoA epimerase: HPT29_020990.
Step 9: 3-Oxoadipyl-CoA <=> Succinyl-CoA. Succinyl-CoA + Acetyl-CoA <=> CoA + 3-Oxoadipyl-CoA (R00829, EC 2.3.1.174). Catalysed by 3-oxoadipyl-CoA thiolase: pcaF (HPT29_013295).

Reaction sequence 10 (genes listed for only part of it)
Step 1: Glycine <=> L-Serine. 5,10-Methylenetetrahydrofolate + Glycine + H2O <=> Tetrahydrofolate + L-Serine (R00945, EC 2.1.2.1). Catalysed by glycine hydroxymethyltransferase: HPT29_012570.
Step 2: L-Serine <=> Hydroxypyruvate. Reaction R00588.
Step 3: Hydroxypyruvate <=> D-Glycerate. D-Glycerate + NAD+ <=> Hydroxypyruvate + NADH + H+ (R01388, EC 1.1.1.26, 1.1.1.29, 1.1.1.81). Catalysed by glyoxylate reductase: HPT29_000755; glycerate dehydrogenase: HPT29_022745; glyoxylate/hydroxypyruvate reductase: HPT29_005585.
Step 4: D-Glycerate <=> 2-Phospho-D-glycerate. D-Glycerate + ATP <=> 2-Phospho-D-glycerate + ADP (R08572, EC 2.7.1.165). Catalysed by glycerate 2-kinase: HPT29_006245.
Step 5: 2-Phospho-D-glycerate <=> Phosphoenolpyruvate. 2-Phospho-D-glycerate <=> Phosphoenolpyruvate + H2O (R00658, EC 4.2.1.11). Catalysed by enolase 1/2/3: eno (HPT29_012950).
Step 6: Phosphoenolpyruvate <=> Oxaloacetate. Reaction R00345 (ppc), as in step 1 of reaction sequence 4.
Step 7: Oxaloacetate <=> (S)-Malate. Reaction R00342 (mdh), as in step 2 of reaction sequence 4.
Step 8: (S)-Malate <=> L-Malyl-CoA. Reaction R01256.
Step 9: L-Malyl-CoA <=> Glyoxylate. Reaction R00473.
Step 10: Glyoxylate <=> Glycine. Reaction R00588.

Reaction sequence 11 (genes listed for only part of it)
Step 1: D-Gluconic acid <=> 2-Dehydro-3-deoxy-D-gluconate. Reaction R01538.
Step 2: 2-Dehydro-3-deoxy-D-gluconate <=> 2-Dehydro-3-deoxy-6-phospho-D-gluconate. ATP + 2-Dehydro-3-deoxy-D-gluconate <=> ADP + 2-Dehydro-3-deoxy-6-phospho-D-gluconate (R01541, EC 2.7.1.45). Catalysed by 2-dehydro-3-deoxygluconokinase: HPT29_007170.
Step 3: 2-Dehydro-3-deoxy-6-phospho-D-gluconate <=> D-Glyceraldehyde 3-phosphate + Pyruvate (R05605, EC 4.1.2.14). Catalysed by 2-dehydro-3-deoxyphosphogluconate aldolase / (4S)-4-hydroxy-2-oxoglutarate aldolase: eda (HPT29_007165).
Step 4: D-Glyceraldehyde 3-phosphate <=> 3-Phospho-D-glyceroyl phosphate. Reaction R01061 (gap), as in step 3 of reaction sequence 6.
Step 5: 3-Phospho-D-glyceroyl phosphate <=> 3-Phospho-D-glycerate. Reaction R01512 (HPT29_021795), as in step 2 of reaction sequence 6.

Reaction sequence 12 (genes listed for only part of it)
Step 1: S,S-Dimethyl-beta-propiothetin <=> 3-(Methylthio)propanoate. Reaction R10333.
Step 2: 3-(Methylthio)propanoate <=> 3-(Methylthio)propanoyl-CoA. ATP + 3-(Methylthio)propanoate + CoA <=> AMP + Diphosphate + 3-(Methylthio)propanoyl-CoA (R10820, EC 6.2.1.44). Catalysed by 3-(methylthio)propionyl---CoA ligase: HPT29_007160.
Step 3: 3-(Methylthio)propanoyl-CoA <=> 3-(Methylthio)acryloyl-CoA. 3-(Methylthio)propanoyl-CoA + Acceptor <=> 3-(Methylthio)acryloyl-CoA + Reduced acceptor (R11130, EC 1.3.99.41). Catalysed by 3-(methylsulfanyl)propanoyl-CoA dehydrogenase: HPT29_019010, HPT29_021000.
Step 4: 3-(Methylthio)acryloyl-CoA <=> Methanethiol + Acetaldehyde. Reaction R10936.

Further reactions
  Acetyl-CoA <=> Malonyl-CoA. ATP + Acetyl-CoA + HCO3- <=> ADP + Orthophosphate + Malonyl-CoA (R00742, EC 6.4.1.2). Catalysed by acetyl-CoA carboxylase, biotin carboxylase subunit: accC (HPT29_014690), accC (HPT29_025170); acetyl-CoA carboxylase carboxyl transferase subunit alpha: HPT29_003140; acetyl-CoA carboxylase carboxyl transferase subunit beta: accD (HPT29_024585), accD (HPT29_025555); acetyl-CoA carboxylase biotin carboxyl carrier protein: accB (HPT29_014685), HPT29_025165, HPT29_025185.
  3-Hydroxypropionyl-CoA <=> Propenoyl-CoA. 3-Hydroxypropionyl-CoA <=> Propenoyl-CoA + H2O (R03045, EC 4.2.1.17). Catalysed by enoyl-CoA hydratase: HPT29_024735; 3-hydroxyacyl-CoA dehydrogenase / enoyl-CoA hydratase / 3-hydroxybutyryl-CoA epimerase: HPT29_020990.
  Propanoyl-CoA <=> (S)-Methylmalonyl-CoA. ATP + Propanoyl-CoA + HCO3- <=> ADP + Orthophosphate + (S)-Methylmalonyl-CoA (R01859, EC 6.4.1.3). Catalysed by propionyl-CoA carboxylase alpha subunit: HPT29_009470; propionyl-CoA carboxylase beta subunit: HPT29_009435.
  (S)-Methylmalonyl-CoA <=> (R)-Methylmalonyl-CoA. (R)-Methylmalonyl-CoA <=> (S)-Methylmalonyl-CoA (R02765, EC 5.1.99.1). Catalysed by methylmalonyl-CoA/ethylmalonyl-CoA epimerase: mce (HPT29_012745).
  (R)-Methylmalonyl-CoA <=> Succinyl-CoA (R00833, EC 5.4.99.2). Catalysed by methylmalonyl-CoA mutase: HPT29_017535, scpA (HPT29_017545).
  Crotonoyl-CoA <=> (S)-3-Hydroxybutanoyl-CoA. (S)-3-Hydroxybutanoyl-CoA <=> Crotonoyl-CoA + H2O (R03026, EC 4.2.1.17). Catalysed by enoyl-CoA hydratase: HPT29_024735; 3-hydroxyacyl-CoA dehydrogenase / enoyl-CoA hydratase / 3-hydroxybutyryl-CoA epimerase: HPT29_020990.
  (S)-3-Hydroxybutanoyl-CoA <=> Acetoacetyl-CoA. (S)-3-Hydroxybutanoyl-CoA + NAD+ <=> Acetoacetyl-CoA + NADH + H+ (R01975, EC 1.1.1.35). Catalysed by 3-hydroxyacyl-CoA dehydrogenase / enoyl-CoA hydratase / 3-hydroxybutyryl-CoA epimerase: HPT29_020990; 3-hydroxyacyl-CoA dehydrogenase: HPT29_003995.
  Acetoacetyl-CoA <=> Acetyl-CoA. 2 Acetyl-CoA <=> CoA + Acetoacetyl-CoA (R00238, EC 2.3.1.9). Catalysed by acetyl-CoA C-acetyltransferase: HPT29_002495, HPT29_003175, HPT29_020995.
  Catechol <=> 2-Hydroxymuconate semialdehyde. Catechol + Oxygen <=> 2-Hydroxymuconate semialdehyde (R00816, EC 1.13.11.2). Catalysed by catechol 2,3-dioxygenase: HPT29_020950.
  2-Hydroxymuconate <=> gamma-Oxalocrotonate (R03966, EC 5.3.2.6). Catalysed by 4-oxalocrotonate tautomerase: HPT29_025445, HPT29_027855.
  4-Methylcatechol <=> 2-Hydroxy-5-methyl-cis,cis-muconic semialdehyde. 4-Methylcatechol + Oxygen <=> 2-Hydroxy-5-methyl-cis,cis-muconic semialdehyde (R05295, EC 1.13.11.2). Catalysed by catechol 2,3-dioxygenase: HPT29_020950.
  2-Hydroxy-5-methyl-cis,cis-muconate <=> 2-Oxo-5-methyl-cis-muconate (R05389, EC 5.3.2.6). Catalysed by 4-oxalocrotonate tautomerase: HPT29_025445, HPT29_027855.
  Acetoacetyl-CoA <=> (R)-3-Hydroxybutanoyl-CoA. (R)-3-Hydroxybutanoyl-CoA + NADP+ <=> Acetoacetyl-CoA + NADPH + H+ (R01977, EC 1.1.1.36). Catalysed by acetoacetyl-CoA reductase: phbB (HPT29_003170).
  (2S)-Ethylmalonyl-CoA <=> (2R)-Ethylmalonyl-CoA (R09979, EC 5.1.99.1). Catalysed by methylmalonyl-CoA/ethylmalonyl-CoA epimerase: mce.
  Oxaloacetate + Acetyl-CoA <=> Citrate. Citrate + CoA <=> Acetyl-CoA + H2O + Oxaloacetate (R00351, EC 2.3.3.1). Catalysed by citrate synthase: gltA (HPT29_012850), HPT29_018900, HPT29_018905.
  Isocitrate <=> Oxalosuccinate. Isocitrate + NADP+ <=> Oxalosuccinate + NADPH + H+ (R01899, EC 1.1.1.42). Catalysed by isocitrate dehydrogenase: HPT29_008650.
  Oxalosuccinate <=> 2-Oxoglutarate. Oxalosuccinate <=> 2-Oxoglutarate + CO2 (R00268, EC 1.1.1.42). Catalysed by isocitrate dehydrogenase: HPT29_008650.
  2-Oxoglutarate <=> L-Glutamate. L-Glutamate + NADP+ + H2O <=> 2-Oxoglutarate + Ammonia + NADPH + H+ (R00248, EC 1.4.1.13). Catalysed by glutamate synthase (NADPH) large chain: gltB (HPT29_022070); glutamate synthase (NADPH) small chain: HPT29_022075.
  5-Oxopentanoate <=> Glutarate. 5-Oxopentanoate + NAD+ + H2O <=> Glutarate + NADH + H+ (R02401, EC 1.2.1.20). Catalysed by succinate-semialdehyde dehydrogenase / glutarate-semialdehyde dehydrogenase: HPT29_006235, HPT29_016400.
  Glutaryl-CoA <=> Crotonoyl-CoA. Glutaryl-CoA + Electron-transferring flavoprotein <=> Crotonoyl-CoA + Reduced electron-transferring flavoprotein + CO2 (R02488, EC 1.3.8.6). Catalysed by glutaryl-CoA dehydrogenase: HPT29_023685.
  L-Lysine <=> D-Lysine (R00460, EC 5.1.1.10). Catalysed by amino-acid racemase: HPT29_020970.
  trans-3-Hydroxycinnamate <=> trans-2,3-Dihydroxycinnamate. trans-3-Hydroxycinnamate + Oxygen + NADH + H+ <=> trans-2,3-Dihydroxycinnamate + H2O + NAD+ (R06787, EC 1.14.13.127). Catalysed by 3-(3-hydroxy-phenyl)propionate hydroxylase: HPT29_004090.
  Acetate <=> Acetyl-CoA. ATP + Acetate + CoA <=> AMP + Diphosphate + Acetyl-CoA (R00235, EC 6.2.1.1). Catalysed by acetyl-CoA synthetase: acs (HPT29_001915), acs (HPT29_007645).
  10-Formyltetrahydrofolate <=> 5,10-Methenyltetrahydrofolate. 5,10-Methenyltetrahydrofolate + H2O <=> 10-Formyltetrahydrofolate + H+ (R01655, EC 3.5.4.9). Catalysed by methylenetetrahydrofolate dehydrogenase (NADP+) / methenyltetrahydrofolate cyclohydrolase: folD (HPT29_002290).
  5,10-Methenyltetrahydrofolate <=> 5,10-Methylenetetrahydrofolate. 5,10-Methylenetetrahydrofolate + NADP+ <=> 5,10-Methenyltetrahydrofolate + NADPH (R01220, EC 1.5.1.5). Catalysed by methylenetetrahydrofolate dehydrogenase (NADP+) / methenyltetrahydrofolate cyclohydrolase: folD.
  5,10-Methylenetetrahydrofolate <=> 5-Methyltetrahydrofolate. 5-Methyltetrahydrofolate + NAD+ <=> 5,10-Methylenetetrahydrofolate + NADH + H+ (R07168, EC 1.5.1.54). Catalysed by methylenetetrahydrofolate reductase (NADH): metF (HPT29_007325).
  (2S)-[(R)-Hydroxy(phenyl)methyl]succinyl-CoA <=> (S)-2-Benzoylsuccinyl-CoA. (2S)-[(R)-Hydroxy(phenyl)methyl]succinyl-CoA + NAD+ <=> (S)-2-Benzoylsuccinyl-CoA + NADH + H+ (R05575, EC 1.1.1.429). Catalysed by (2S)-[(R)-hydroxy(phenyl)methyl]-succinyl-CoA dehydrogenase BbsD subunit: HPT29_011595.
  (2R)-3-Sulfolactate <=> 3-Sulfopyruvate. (2R)-3-Sulfolactate + NAD+ <=> 3-Sulfopyruvate + NADH + H+ (R07136, EC 1.1.1.37). Catalysed by malate dehydrogenase: mdh.
  D-Galactonate <=> 2-Dehydro-3-deoxy-D-galactonate. D-Galactonate <=> 2-Dehydro-3-deoxy-D-galactonate + H2O (R03033, EC 4.2.1.6). Catalysed by galactonate dehydratase: HPT29_010805.
  L-Aspartate <=> 4-Phospho-L-aspartate. ATP + L-Aspartate <=> ADP + 4-Phospho-L-aspartate (R00480, EC 2.7.2.4). Catalysed by aspartate kinase: HPT29_002985.
  4-Phospho-L-aspartate <=> L-Aspartate 4-semialdehyde. L-Aspartate 4-semialdehyde + Orthophosphate + NADP+ <=> 4-Phospho-L-aspartate + NADPH + H+ (R02291, EC 1.2.1.11). Catalysed by aspartate-semialdehyde dehydrogenase: HPT29_001570.
  L-Ribulose 5-phosphate <=> D-Xylulose 5-phosphate (R05850, EC 5.1.3.4). Catalysed by L-ribulose-5-phosphate 4-epimerase: araD (HPT29_011895).
  D-Galacturonate <=> D-Tagaturonate (R01983, EC 5.3.1.12). Catalysed by glucuronate isomerase: uxaC (HPT29_011800).
  3-Oxopropanoate <=> Acetyl-CoA. 3-Oxopropanoate + CoA + NAD+ <=> Acetyl-CoA + CO2 + NADH + H+ (R00705, EC 1.2.1.18, 1.2.1.27). Catalysed by malonate-semialdehyde dehydrogenase (acetylating) / methylmalonate-semialdehyde dehydrogenase: HPT29_023945.
  3-Oxopropanoate <=> Acetyl-CoA. 3-Oxopropanoate + CoA + NADP+ <=> Acetyl-CoA + CO2 + NADPH + H+ (R00706, EC 1.2.1.18). Catalysed by malonate-semialdehyde dehydrogenase (acetylating) / methylmalonate-semialdehyde dehydrogenase: HPT29_023945.
  Oxaloacetate <=> Phosphoenolpyruvate. ATP + Oxaloacetate <=> ADP + Phosphoenolpyruvate + CO2 (R00341, EC 4.1.1.49). Catalysed by phosphoenolpyruvate carboxykinase (ATP): HPT29_024515.
  Sulfate <=> Adenylyl sulfate. ATP + Sulfate <=> Diphosphate + Adenylyl sulfate (R00529, EC 2.7.7.4). Catalysed by sulfate adenylyltransferase subunit 1: cysN (HPT29_004665); sulfate adenylyltransferase subunit 2: cysD (HPT29_004660).
  3'-Phosphoadenylyl sulfate <=> Sulfite. Thioredoxin + 3'-Phosphoadenylyl sulfate <=> Thioredoxin disulfide + Sulfite + Adenosine 3',5'-bisphosphate (R02021, EC 1.8.4.8). Catalysed by phosphoadenosine phosphosulfate reductase: HPT29_004655.
  Sulfite <=> Hydrogen sulfide. Hydrogen sulfide + 3 NADP+ + 3 H2O <=> Sulfite + 3 NADPH + 3 H+ (R00858, EC 1.8.1.2). Catalysed by sulfite reductase (NADPH) flavoprotein alpha-component: HPT29_004645.
  2-Oxo-2,3-dihydrofuran-5-acetate <=> 3-Oxoadipate. 2-Oxo-2,3-dihydrofuran-5-acetate + H2O <=> 3-Oxoadipate (R02991, EC 3.1.1.24). Catalysed by 3-oxoadipate enol-lactonase: pcaD (HPT29_013325).
  Methanol <=> Formaldehyde. Methanol + 2 Ferricytochrome cL <=> Formaldehyde + 2 Ferrocytochrome cL + 2 H+ (R01146, EC 1.1.2.10). Catalysed by lanthanide-dependent methanol dehydrogenase: HPT29_023400.
  (Z)-But-2-ene-1,2,3-tricarboxylate <=> (2S,3R)-3-Hydroxybutane-1,2,3-tricarboxylate. (2S,3R)-3-Hydroxybutane-1,2,3-tricarboxylate <=> (Z)-But-2-ene-1,2,3-tricarboxylate + H2O (R04425, EC 4.2.1.99). Catalysed by aconitate hydratase A / 2-methylisocitrate dehydratase: acnA.
  Acetaldehyde <=> Acetate. Acetaldehyde + NAD+ + H2O <=> Acetate + NADH + H+ (R00710, EC 1.2.1.3). Catalysed by aldehyde dehydrogenase (NAD+): HPT29_016180.
  Acetaldehyde <=> Acetate. Acetaldehyde + NADP+ + H2O <=> Acetate + NADPH + H+ (R00711, EC 1.2.1.-). Catalysed by aldehyde dehydrogenase: HPT29_014120.
  Glycolaldehyde <=> Glycolate. Glycolaldehyde + NAD+ + H2O <=> Glycolate + NADH + H+ (R01333, EC 1.2.1.21). Catalysed by lactaldehyde dehydrogenase / glycolaldehyde dehydrogenase: aldA (HPT29_021220).
  Glycolate <=> Glyoxylate. Glycolate + NADP+ <=> Glyoxylate + NADPH + H+ (R00465, EC 1.1.1.79). Catalysed by glyoxylate/hydroxypyruvate reductase: HPT29_005585.
  Glycolate <=> Glyoxylate. Glycolate + Oxygen <=> Glyoxylate + Hydrogen peroxide (R00475, EC 1.1.3.15). Catalysed by glycolate dehydrogenase FAD-linked subunit: HPT29_020200; glycolate dehydrogenase FAD-binding subunit: HPT29_020195; glycolate dehydrogenase iron-sulfur subunit: glcF (HPT29_020185).
  Glycolate <=> Glyoxylate. Glycolate + Acceptor <=> Glyoxylate + Reduced acceptor (R00476, EC 1.1.99.14). Catalysed by glycolate dehydrogenase FAD-linked subunit: HPT29_020200; glycolate dehydrogenase FAD-binding subunit: HPT29_020195; glycolate dehydrogenase iron-sulfur subunit: glcF.
  Glycolate <=> Glyoxylate. Glycolate + NAD+ <=> Glyoxylate + NADH + H+ (R00717, EC 1.1.1.26, 1.1.1.29). Catalysed by glyoxylate reductase: HPT29_000755; glycerate dehydrogenase: HPT29_022745.
  Fumarate + Acetoacetate <=> 4-Fumarylacetoacetate. Acetoacetate + Fumarate <=> 4-Fumarylacetoacetate + H2O (R01364, EC 3.7.1.2). Catalysed by fumarylacetoacetate (FAA) hydrolase: HPT29_016135.
  (S)-Malate <=> Glyoxylate. (S)-Malate + CoA <=> Acetyl-CoA + H2O + Glyoxylate (R00472, EC 2.3.3.9). Catalysed by malate synthase: HPT29_005410.
  Pyruvate <=> Phosphoenolpyruvate. ATP + Pyruvate <=> ADP + Phosphoenolpyruvate (R00200, EC 2.7.1.40). Catalysed by pyruvate kinase: pyk (HPT29_022010).
  Pyruvate <=> Acetyl-CoA. Pyruvate + CoA + NAD+ <=> Acetyl-CoA + CO2 + NADH + H+ (R00209, EC 1.2.1.104). Catalysed by pyruvate dehydrogenase E1 component subunit alpha: pdhA (HPT29_012965), pdhA (HPT29_028065); pyruvate dehydrogenase E1 component subunit beta: HPT29_012970; pyruvate dehydrogenase E1 component: HPT29_001635; dihydrolipoyl dehydrogenase: lpdA (HPT29_002370), lpdA (HPT29_004180), lpdA (HPT29_012990); pyruvate dehydrogenase E2 component (dihydrolipoyllysine-residue acetyltransferase): HPT29_012980.
  Pyruvate <=> Acetyl-CoA. Acetyl-CoA + Formate <=> CoA + Pyruvate (R00212, EC 2.3.1.54). Catalysed by formate C-acetyltransferase: pflB (HPT29_014955).
  Pyruvate + Succinate semialdehyde <=> 2,4-Dihydroxyhept-2-enedioate. Succinate semialdehyde + Pyruvate <=> 2,4-Dihydroxyhept-2-enedioate (R01647, EC 4.1.2.52). Catalysed by 4-hydroxy-2-oxoheptanedioate aldolase: HPT29_004295, HPT29_014840, HPT29_016425, HPT29_022380, HPT29_027325.
  Succinate semialdehyde <=> Succinate. Succinate semialdehyde + NAD+ + H2O <=> Succinate + NADH + H+ (R00713, EC 1.2.1.16). Catalysed by succinate-semialdehyde dehydrogenase / glutarate-semialdehyde dehydrogenase: HPT29_006235, HPT29_016400.
  Succinate semialdehyde <=> Succinate. Succinate semialdehyde + NADP+ + H2O <=> Succinate + NADPH + H+ (R00714, EC 1.2.1.16, 1.2.1.79). Catalysed by succinate-semialdehyde dehydrogenase / glutarate-semialdehyde dehydrogenase: HPT29_006235, HPT29_016400.
  (S)-3-Hydroxybutanoyl-CoA <=> Acetoacetyl-CoA. (S)-3-Hydroxybutanoyl-CoA + NADP+ <=> Acetoacetyl-CoA + NADPH + H+ (R01976, EC 1.1.1.157). Catalysed by 3-hydroxybutyryl-CoA dehydrogenase: HPT29_022480.
  L-Glutamate <=> L-Glutamine. 2 L-Glutamate + NADP+ <=> L-Glutamine + 2-Oxoglutarate + NADPH + H+ (R00114, EC 1.4.1.13). Catalysed by glutamate synthase (NADPH) large chain: gltB; glutamate synthase (NADPH) small chain: HPT29_022075.
  L-Glutamate <=> 2-Oxoglutarate. L-Glutamate + NAD+ + H2O <=> 2-Oxoglutarate + Ammonia + NADH + H+ (R00243, EC 1.4.1.2). Catalysed by glutamate dehydrogenase: HPT29_001830.
  2-Oxoglutarate <=> Succinyl-CoA. 2-Oxoglutarate + CoA + NAD+ <=> Succinyl-CoA + CO2 + NADH + H+ (R08549, EC 1.2.1.105). Catalysed by 2-oxoglutarate dehydrogenase E1 component: HPT29_002355; dihydrolipoyl dehydrogenase: lpdA; 2-oxoglutarate dehydrogenase E2 component (dihydrolipoamide succinyltransferase): odhB (HPT29_002365).
  L-Glutamate <=> L-Glutamyl-tRNA(Glu). tRNA(Glu) + L-Glutamate + ATP <=> L-Glutamyl-tRNA(Glu) + Diphosphate + AMP (R05578, EC 6.1.1.17). Catalysed by glutamyl-tRNA synthetase: gltX (HPT29_012855), gltX (HPT29_016860).
  5-Aminolevulinate <=> Porphobilinogen. 2 5-Aminolevulinate <=> Porphobilinogen + 2 H2O (R00036, EC 4.2.1.24). Catalysed by porphobilinogen synthase: hemB (HPT29_012550).
  Porphobilinogen <=> Hydroxymethylbilane. 4 Porphobilinogen + H2O <=> Hydroxymethylbilane + 4 Ammonia (R00084, EC 2.5.1.61). Catalysed by hydroxymethylbilane synthase: hemC (HPT29_001955).
  Hydroxymethylbilane <=> Uroporphyrinogen III. Hydroxymethylbilane <=> Uroporphyrinogen III + H2O (R03165, EC 4.2.1.75). Catalysed by uroporphyrinogen-III synthase: HPT29_001960, HPT29_011775.
  Uroporphyrinogen III <=> Precorrin 2. 2 S-Adenosyl-L-methionine + Uroporphyrinogen III <=> 2 S-Adenosyl-L-homocysteine + Precorrin 2 (R03194, EC 2.1.1.107). Catalysed by uroporphyrin-III C-methyltransferase / precorrin-2 dehydrogenase / sirohydrochlorin ferrochelatase: cysG (HPT29_004635), cysG (HPT29_011770); uroporphyrin-III C-methyltransferase: cobA (HPT29_015780).
  Precorrin 2 <=> Sirohydrochlorin. Precorrin 2 + NAD+ <=> Sirohydrochlorin + NADH + H+ (R03947, EC 1.3.1.76). Catalysed by uroporphyrin-III C-methyltransferase / precorrin-2 dehydrogenase / sirohydrochlorin ferrochelatase: cysG.

This pathway is Microbial metabolism in diverse environments - Microvirga terrae.
KEGG pathway mtez01120
Class: Pathway map
